A KEGG organism pathway
Organism: Pseudomonas aeruginosa NCGM2.S1 (Prokaryotes > Bacteria > other Gammaproteobacteria > Pseudomonas)
Genes are placed on KEGG's reference pathway by orthology. The organism may not use every step.

[Reaction sequence 1]
1) D-Glucose 1-phosphate => dTDP-glucose. dTTP + D-Glucose 1-phosphate <=> Diphosphate + dTDP-glucose (R02328, EC 2.7.7.24). Catalysed by glucose-1-phosphate thymidylyltransferase: rmlA (NCGM2_5919).
2) dTDP-glucose => dTDP-4-oxo-6-deoxy-D-glucose. dTDP-glucose <=> dTDP-4-oxo-6-deoxy-D-glucose + H2O (R06513, EC 4.2.1.46). Catalysed by dTDP-glucose 4,6-dehydratase: rmlB (NCGM2_5917).
3) dTDP-4-oxo-6-deoxy-D-glucose <=> dTDP-4-dehydro-beta-L-rhamnose (R06514, EC 5.1.3.13). Catalysed by dTDP-4-dehydrorhamnose 3,5-epimerase: rmlC (NCGM2_5920).
4) dTDP-4-dehydro-beta-L-rhamnose => dTDP-L-rhamnose. dTDP-L-rhamnose + NADP+ <=> dTDP-4-dehydro-beta-L-rhamnose + NADPH + H+ (R02777, EC 1.1.1.133). Catalysed by dTDP-4-dehydrorhamnose reductase: NCGM2_5270, rmlD (NCGM2_5918).

This pathway is Polyketide sugar unit biosynthesis - Pseudomonas aeruginosa NCGM2.S1.
KEGG pathway pnc00523
Class: Metabolism > Metabolism of terpenoids and polyketides

[Modules complete in this genome]
  dTDP-L-Rha biosynthesis, Glc-1P => dTDP-L-Rha (M00793)
